One subsystem of AGORA2 Escherichia coli 2846750, a genome-scale metabolic model of Escherichia coli 2846750, version 2.01: 46 reactions and 66 genes.

1. trans-4-Hydroxy-L-proline 2-epimerase, EC 5.1.1.8
   trans-4-hydroxy-L-proline ⇌ cis-4-Hydroxy-D-proline  (cytosol)
   Genes: EC2846750_RS24425
   MetaNetX MNXR85052

2. cis-4-Hydroxy-D-proline:oxygen oxidoreductase (deaminating), EC 1.4.3.3
   cis-4-Hydroxy-D-proline + O2 → 1-Pyrroline-4-hydroxy-2-carboxylate + Hydrogen peroxide + H+  (cytosol)
   Genes: WP_001089194.1 or EC2846750_RS24420
   MetaNetX MNXR5468

3. 1-Pyrroline-4-hydroxy-2-carboxylate aminohydrolase (decyclizing), EC 3.5.4.22
   1-Pyrroline-4-hydroxy-2-carboxylate + H2O + H+ ⇌ 2,5-Dioxopentanoate + Ammonium  (cytosol)
   Genes: EC2846750_RS24435 or EC2846750_RS02115
   MetaNetX MNXR93752

4. 5-deoxyadenosine nuclosidase
   5-Deoxyadenosine + H2O → 5-deoxyribose + Adenine  (cytosol)

5. Trans-aconitate methyltransferase, EC 2.1.1.144
   trans-Aconitate + S-Adenosyl-L-methionine → E-3-carboxy-2-pentenedioate 6-methyl ester + S-Adenosyl-L-homocysteine  (cytosol)
   Genes: WP_001286597.1 or EC2846750_RS07445
   MetaNetX MNXR441

6. S-Adenosyl-L-methionine:[myelin-basic-protein]-arginine N-omega methyltransferase
   S-Adenosyl-L-methionine + [Myeline basic protein] L-arginine ⇌ S-Adenosyl-L-homocysteine + H+ + [Myeline basic protein] N(omega)-methyl-L-arginine  (cytosol)
   Genes: WP_004099688.1

7. acetylornithine transaminase, EC 2.6.1.11
   N(2)-acetyl-L-ornithine + 2-Oxoglutarate ⇌ 2-acetamido-5-oxopentanoate + L-glutamate  (cytosol)
   Genes: 1116126.3.4357_7.peg
   MetaNetX MNXR30610

8. glutamate 5-kinase, EC 2.7.2.11
   ATP + L-glutamate → ADP + L-Glutamate 5-phosphate  (cytosol)
   Genes: 1116126.3.288.peg
   MetaNetX MNXR32778

9. Glutamate-5-semialdehyde dehydrogenase, reversible, EC 1.2.1.41
   L-Glutamate 5-phosphate + H+ + NADPH ⇌ L-Glutamate 5-semialdehyde + NADP+ + phosphate  (cytosol)
   Genes: 1116126.3.289.peg
   MetaNetX MNXR2454

10. ornithine transacetylase, EC 2.3.1.35
   N(2)-acetyl-L-ornithine + L-glutamate ⇌ N-acetyl-L-glutamate(2-) + Ornithine  (cytosol)
   Genes: 1116126.3.4356.peg
   MetaNetX MNXR32051

11. acetylglutamate kinase, EC 2.7.2.8
   N-acetyl-L-glutamate(2-) + ATP → N-acetyl-L-gamma-glutamyl phosphate(3-) + ADP  (cytosol)
   Genes: (EC2846750_RS21965 or WP_004099578.1) or (WP_004099578.1 or EC2846750_RS21965)
   MetaNetX MNXR382

12. L-Arginine:glycine amidinotransferase
   4-Aminobutanoate + L-arginine ⇌ 4-Guanidinobutanoate + Ornithine  (cytosol)
   Genes: EC2846750_RS24785 or EC2846750_RS13205 or EC2846750_RS21900 or EC2846750_RS04035

13. 4-Guanidinobutanoate amidinohydrolase
   4-Guanidinobutanoate + H2O ⇌ 4-Aminobutanoate + Urea  (cytosol)
   Genes: EC2846750_RS01750 or WP_001643045.1

14. Adenosylmethionine Decarboxylase, EC 4.1.1.50
   S-Adenosyl-L-methionine + H+ → S-Adenosylmethioninamine + CO2  (cytosol)
   Genes: EC2846750_RS00560
   Rhea 15984; KEGG R00178; MetaNetX MNXR95455

15. allophanate hydrolase, EC 3.5.1.54
   Allophanate + H2O + 3 H+ → 2 CO2 + 2 Ammonium  (cytosol)
   Genes: EC2846750_RS03435 and EC2846750_RS03440
   MetaNetX MNXR81667

16. amidase, EC 3.5.1.4
   4-Guanidinobutanamide + H2O → 4-Guanidinobutanoate + Ammonium  (cytosol)
   Genes: EC2846750_RS01115
   MetaNetX MNXR81677

17. amidase, EC 3.5.1.4
   H2O + 2-Phenylacetamide → Ammonium + phenylacetate  (cytosol)
   Genes: EC2846750_RS01115
   MetaNetX MNXR81678

18. amidase, EC 3.5.1.4
   Acetamide + H2O → Acetate + Ammonium  (cytosol)
   Genes: EC2846750_RS01115
   MetaNetX MNXR81680

19. amidase, EC 3.5.1.4
   Acrylamide + H2O → acrylate + Ammonium  (cytosol)
   Genes: EC2846750_RS01115
   MetaNetX MNXR81681

20. arginine decarboxylase, EC 4.1.1.19
   L-arginine + H+ → agmatinium(2+) + CO2  (cytosol)
   Genes: EC2846750_RS22815 or EC2846750_RS15630 or (WP_001295380.1 or WP_000978651.1)
   MetaNetX MNXR778

21. agmatinase, EC 3.5.3.11
   agmatinium(2+) + H2O → Putrescine + Urea  (cytosol)
   Genes: EC2846750_RS15620 or WP_000105561.1
   MetaNetX MNXR558

22. Spermidine:putrescine 4-aminobutyltransferase
   Putrescine + Spermidine ⇌ trimethylenediaminium + Homospermidine  (cytosol)
   Genes: WP_001295694.1 or EC2846750_RS21850

23. Putrescine:putrescine 4-aminobutyltransferase (ammonia-forming)
   2 Putrescine ⇌ Homospermidine + Ammonium  (cytosol)
   Genes: EC2846750_RS21850 or WP_001295694.1

24. Putrescine Transaminase, EC 2.6.1.29
   2-Oxoglutarate + Putrescine → 4-Aminobutanal + L-glutamate  (cytosol)
   Genes: EC2846750_RS16815 or WP_001301395.1
   MetaNetX MNXR32288

25. Arginine racemase
   L-arginine ⇌ D-arginine  (cytosol)
   Genes: EC2846750_RS12510 or EC2846750_RS21070

26. Arginine succinyltransferase, EC 2.3.1.109
   L-arginine + Succinyl-CoA → CoA + H+ + N2-Succinyl-L-arginine  (cytosol)
   Genes: EC2846750_RS09125 or WP_004094507.1
   MetaNetX MNXR879

27. Succinylarginine dihydrolase, EC 2.6.1.69
   2 H2O + 2 H+ + N2-Succinyl-L-arginine → CO2 + 2 Ammonium + N2-Succinyl-L-ornithine  (cytosol)
   Genes: EC2846750_RS09115 or WP_000995016.1
   MetaNetX MNXR84149

28. Succinylornithine transaminase, EC 2.6.1.81
   2-Oxoglutarate + N2-Succinyl-L-ornithine → L-glutamate + N2-Succinyl-L-glutamate 5-semialdehyde  (cytosol)
   Genes: EC2846750_RS09130
   MetaNetX MNXR32423

29. Succinylglutamic semialdehyde dehydrogenase, EC 1.2.1.71
   H2O + NAD+ + N2-Succinyl-L-glutamate 5-semialdehyde → 2 H+ + NADH + N2-Succinyl-L-glutamate  (cytosol)
   Genes: EC2846750_RS09120
   MetaNetX MNXR4831

30. Succinylglutamate desuccinylase, EC 3.5.1.96
   H2O + N2-Succinyl-L-glutamate → L-glutamate + Succinate  (cytosol)
   Genes: (WP_000368506.1 or EC2846750_RS09110) or (EC2846750_RS09110 or WP_000368506.1)
   MetaNetX MNXR32394

31. Carbamate kinase
   ATP + CO2 + Ammonium → ADP + Carbamoyl phosphate + 2 H+  (cytosol)
   Genes: WP_001706519.1 or WP_000855376.1 or EC2846750_RS02615

32. N-acetylornithine carbamoyltransferase, EC 2.1.3.9
   N(2)-acetyl-L-ornithine + Carbamoyl phosphate → N-Acetyl-L-citrulline + phosphate  (cytosol)
   Genes: EC2846750_RS15610 or EC2846750_RS13210 or WP_000098614.1 or WP_000087280.1
   MetaNetX MNXR8742

33. Creatinine iminohydrolase
   creatinine + H2O + H+ ⇌ N-Methylhydantoin + Ammonium  (cytosol)
   Genes: WP_004093350.1 or EC2846750_RS06305

34. L-Erythro-4-Hydroxyglutamate:2-Oxoglutarate Aminotransferase, EC 2.6.1.1
   2-Oxoglutarate + erythro-4-hydroxy-L-glutamate(1-) → 4-hydroxy-2-oxoglutarate(2-) + L-glutamate  (cytosol)
   Genes: EC2846750_RS04640 or WP_000462687.1
   MetaNetX MNXR33771

35. 2-dehydro-3-deoxy-phosphogluconate aldolase, EC 4.1.2.14
   4-hydroxy-2-oxoglutarate(2-) ⇌ glyoxylate + Pyruvate  (cytosol)
   Genes: (EC2846750_RS09710 and EC2846750_RS09710) or EC2846750_RS09710
   MetaNetX MNXR1487

36. gamma-glutamyl-gamma aminobutyric acid dehydrogenase, EC 1.2.1.-
   gamma-glutamyl-gamma-butyraldehyde + H2O + NADP+ ⇌ gamma-glutamyl-gamma aminobutyric acid + 2 H+ + NADPH  (cytosol)
   Genes: EC2846750_RS06435 or (EC2846750_RS18610 or WP_000799956.1)
   MetaNetX MNXR2598

37. Gamma-glutamyl-gamma aminobutyric acid dehydrogenase, NAD, EC 1.2.1.-
   gamma-glutamyl-gamma-butyraldehyde + H2O + NAD+ ⇌ gamma-glutamyl-gamma aminobutyric acid + 2 H+ + NADH  (cytosol)
   Genes: EC2846750_RS06435 or (WP_000799956.1 or EC2846750_RS18610)
   MetaNetX MNXR85589

38. Glutathionylspermidine synthetase, EC 6.3.1.8
   ATP + Reduced glutathione + Spermidine → ADP + Glutathionylspermidine + H+ + phosphate  (cytosol)
   Genes: WP_001455334.1
   MetaNetX MNXR2823

39. methylthioadenosine nucleosidase, EC 3.2.2.16
   5-Methylthioadenosine + H2O → 5-Methylthio-D-ribose + Adenine  (cytosol)
   Genes: EC2846750_RS00760 and EC2846750_RS00760
   MetaNetX MNXR3638

40. L-ProlineNADP+ 5-oxidoreductase, EC 1.5.1.2
   NADP+ + L-proline ⇌ 1-Pyrroline-5-carboxylate + 2 H+ + NADPH  (cytosol)
   Genes: EC2846750_RS01970 or WP_001295331.1
   MetaNetX MNXR7299

41. L-ProlineNAD+ 5-Oxidoreductase, EC 1.5.1.2, 1.5.99.8
   NAD+ + L-proline → 1-Pyrroline-5-carboxylate + 2 H+ + NADH  (cytosol)
   Genes: WP_001295331.1 or EC2846750_RS01970
   Rhea 14108; KEGG R01248; MetaNetX MNXR102303

42. Proline Dehydrogenase, EC 1.5.-.-, 1.5.99.8
   FAD + L-proline → 1-Pyrroline-5-carboxylate + FADH2 + H+  (cytosol)
   Genes: EC2846750_RS05125
   KEGG R10507; MetaNetX MNXR103187

43. Proline dehydrogenase (trans-4-Hydroxy-L-proline), EC 1.5.99.8
   trans-4-hydroxy-L-proline + FAD ⇌ L-1-Pyrroline-3-hydroxy-5-carboxylate + FADH2 + H+  (cytosol)
   Genes: EC2846750_RS05125
   MetaNetX MNXR85051

44. proline racemase, EC 5.1.1.4
   L-proline ⇌ D-proline  (cytosol)
   Genes: EC2846750_RS24425
   MetaNetX MNXR5681

45. Spermidine acetyltransferase, EC 2.3.1.57
   Acetyl-CoA + Spermidine → N(1)-acetylspermidinium(2+) + CoA + H+  (cytosol)
   Genes: WP_001138581.1 or EC2846750_RS08160
   MetaNetX MNXR104491

46. Spermidine acetyltransferase (N8), EC 2.3.1.57, 2.6.1.29
   Acetyl-CoA + Spermidine → CoA + H+ + N(8)-acetylspermidinium(2+)  (cytosol)
   Genes: EC2846750_RS08160 or WP_001138581.1
   MetaNetX MNXR104492

Subsystem: Arginine and proline metabolism